Arginine and proline metabolism in Kallipyga gabonensis GM4
Subsystem of EMBL GEMs Kallipyga gabonensis GM4, a genome-scale metabolic model of Kallipyga gabonensis GM4. It holds 12 reactions and 4 genes.
The model file names no subsystems; reactions are grouped by the subsystem or pathway that their identifiers have in BiGG, VMH, KEGG or MetaCyc, so a group may be only a fragment of its pathway.

1. Arginine decarboxylase (ARGDC), EC 4.1.1.19
   L-Arginine + H+ → Agmatine + CO2  (cytosol)
   Genes: WP_053943442.1

2. Agmatinase (AGMT), EC 3.5.3.11
   Agmatine + H2O → Putrescine + Urea  (cytosol)

3. Glutamate 5-kinase (GLU5K), EC 2.7.2.11
   ATP + L-Glutamate → ADP + L-Glutamate 5-phosphate  (cytosol)

4. Glutamate 5 semialdehyde dehydrogenase (G5SD2), EC 1.2.1.41
   L-Glutamate 5-phosphate + H+ + NADH → L-Glutamate 5-semialdehyde + NAD+ + Phosphate  (cytosol)

5. L-glutamate 5-semialdehyde dehydratase (spontaneous) (G5SADs)
   L-Glutamate 5-semialdehyde → 1-Pyrroline-5-carboxylate + H+ + H2O  (cytosol)
   Genes: none (spontaneous)

6. Pyrroline-5-carboxylate reductase(nadh) (P5CRx), EC 1.5.99.8
   1-Pyrroline-5-carboxylate + 2 H+ + NADH → NAD+ + L-Proline  (cytosol)

7. 5-methylthioribose kinase (MTRK), EC 2.7.1.100
   5-Methylthio-D-ribose + ATP → ADP + H+ + 5-Methylthio-5-deoxy-D-ribose 1-phosphate  (cytosol)
   Genes: WP_053943473.1

8. 5-methylthioribose-1-phosphate isomerase (MTRI), EC 5.3.1.23
   5-Methylthio-5-deoxy-D-ribose 1-phosphate ⇌ 5-Methylthio-5-deoxy-D-ribulose 1-phosphate  (cytosol)
   Genes: WP_053943472.1

9. 5-Methylthio-5-deoxy-D-ribulose 1-phosphate dehydratase (MDRPD), EC 4.2.1.109
   5-Methylthio-5-deoxy-D-ribulose 1-phosphate → H2O + 2,3-diketo-5-methylthio-1-phosphopentane  (cytosol)

10. 2 3 diketo 5 methylthio 1 phosphopentane degradation reaction (DKMPPD2)
   3 H2O + 2,3-diketo-5-methylthio-1-phosphopentane → Formate + 6 H+ + Phosphate + 2-keto-4-methylthiobutyrate  (cytosol)

11. Ornithine carbamoyltransferase (OCBT), EC 2.1.3.3
   Carbamoyl phosphate + Ornithine ⇌ L-Citrulline + H+ + Phosphate  (cytosol)
   Genes: WP_053943251.1

12. Ornithine Decarboxylase (ORNDC), EC 4.1.1.17
   H+ + Ornithine → CO2 + Putrescine  (cytosol)
   Genes: WP_053943442.1